Membrane Metabolism in Burkholderia cepacia ATCC 25416 UCB 717
Subsystem of EMBL GEMs Burkholderia cepacia ATCC 25416 UCB 717, a genome-scale metabolic model of Burkholderia cepacia ATCC 25416 UCB 717. It holds 13 reactions and 3 genes.
The model file names no subsystems; reactions are grouped by the subsystem or pathway that their identifiers have in BiGG, VMH, KEGG or MetaCyc, so a group may be only a fragment of its pathway.

reaction | equation | compartment | EC | gene rule | PMID
FASm220 | 3 H+ + (S)-Methylmalonyl-CoA + 2 NADPH + Arachidic acid => CO2 + CoA + H2O + 2 NADP+ + Methyl behenic acid | cytosol | - | WP_027788282.1 | -
FASm240 | 3 H+ + (S)-Methylmalonyl-CoA + 2 NADPH + Methyl behenic acid => CO2 + CoA + H2O + 2 NADP+ + Dimethyl lignoceric acid | cytosol | - | WP_027788282.1 | -
FASm260 | 3 H+ + (S)-Methylmalonyl-CoA + 2 NADPH + Dimethyl lignoceric acid => CO2 + CoA + H2O + 2 NADP+ + Tri-methyl hexacosanoate | cytosol | - | WP_027788282.1 | -
FASm280 | 3 H+ + (S)-Methylmalonyl-CoA + 2 NADPH + Tri-methyl hexacosanoate => CO2 + CoA + H2O + 2 NADP+ + Tetra-methyl octacosanoate | cytosol | - | WP_027788282.1 | -
PDIMAS | 2 H+ + 2 Tetra-methyl octacosanoate + Phthiocerol A => 2 H2O + Phthiocerol dimycocerosate A (Mtb) | cytosol | - | - | -
GGLUCT2 | 5 L Glutamyl L alanine => L-Alanine + 5-Oxoproline | cytosol | - | - | -
ARACHTA | Acyl carrier protein + Arachidyl coenzyme A <=> CoA + Eicosanoyl-ACP (n-C20:0) | cytosol | - | - | -
PREPTHS | 14 H+ + 2 Malonyl-CoA + 2 (S)-Methylmalonyl-CoA + 10 NADPH + Eicosanoyl-ACP (n-C20:0) => 2 CO2 + 4 CoA + 5 H2O + 10 NADP+ + Phthiocerol precursor bound ACP | cytosol | - | - | -
PREPHACPH | H2O + Phthiocerol precursor bound ACP => Acyl carrier protein + H+ + Phthiocerol precursor | cytosol | - | BURCE16_RS17735 [WP_027789657_1] | -
PREPTTA | Acyl carrier protein + Phthiocerol precursor bound coenzyme A <=> CoA + Phthiocerol precursor bound ACP | cytosol | - | - | -
FACOALPREPH | ATP + CoA + Phthiocerol precursor => AMP + Diphosphate + Phthiocerol precursor bound coenzyme A | cytosol | - | WP_027792379.1 | -
PHTHDLS | H+ + Phthiocerol precursor => CO2 + Phthiodolone | cytosol | - | - | -
PHTHS | S-Adenosyl-L-methionine + NADPH + Phthiodolone => S-Adenosyl-L-homocysteine + NADP+ + Phthiocerol A | cytosol | - | - | -